One subsystem of Path2Models BMID000000140885, a genome-scale metabolic model of Vibrio cholerae serotype O1 (strain ATCC 39315 / El Tor Inaba N16961): 7 reactions and 15 genes.
The model assigns no subsystems; reactions are grouped by the KEGG pathway of their KEGG reaction, so a group may be only a fragment of its pathway. Arrows are two-way because the pipeline did not curate directions.

1. L-Alanine:NAD+ oxidoreductase (deaminating), EC 1.4.1.1
   H2O + L-alanine zwitterion + NAD(+) <=> H(+) + NADH(2-) + NH4(+) + pyruvate  (intracellular)
   Genes: VC1905 or VC0392 or VC1977

2. L-glutamate:NAD+ oxidoreductase (deaminating), EC 1.4.1.2, 1.4.1.3, 1.4.1.4
   H2O + NAD(+) + L-glutamate <=> H(+) + NADH(2-) + NH4(+) + 2-oxoglutarate  (intracellular)
   Genes: VC1492 or VC2373 or VC2374 or VC2376 or VC2377 or VCA0513

3. acetyl-CoA:phosphate acetyltransferase, EC 2.3.1.8
   CoA + acetyl phosphate(2-) <=> acetyl-CoA(4-) + phosphate  (intracellular)
   Genes: VC1097

4. 3-Sulfo-L-alanine carboxy-lyase (taurine-forming), EC 4.1.1.-, 4.1.1.15, 4.1.1.29
   H(+) + L-cysteate(1-) <=> CO(2) + taurine  (intracellular)
   Genes: VC1149

5. 3-Sulfino-L-alanine carboxy-lyase, EC 4.1.1.15, 4.1.1.29
   H(+) + 3-sulfino-L-alanine <=> CO(2) + hypotaurine zwitterion  (intracellular)
   Genes: VC1149

6. (5-L-glutamyl)-peptide:taurine 5-glutamyltransferase, EC 2.3.2.2
   taurine + (5-L-Glutamyl)-peptide <=> a peptide + 5-Glutamyl-taurine  (intracellular)
   Genes: VC0194 or VCA0558

7. ATP:acetate phosphotransferase, EC 2.7.2.1, 2.7.2.15
   acetyl phosphate(2-) + ADP <=> acetate + ATP  (intracellular)
   Genes: VC1098 or VCA0235

Subsystem: Taurine and hypotaurine metabolism